One subsystem of Silicibacter_pomeroyi_DSS-3_SEED_model (yw595/SEED), a genome-scale metabolic model of Ruegeria pomeroyi: 31 reactions and 18 genes.

reaction | equation | compartment | EC | gene rule | PMID
2'-Deoxyguanosine 5'-monophosphate phosphohydrolase | H2O + dGMP → Phosphate + H+ + Deoxyguanosine | cytosol | 3.1.3.5 | peg.2970 | -
dGTP triphosphohydrolase | H2O + dGTP ⇌ H+ + Deoxyguanosine + Triphosphate | cytosol | 3.1.5.1 | peg.2894 | -
ATP:AMP phosphotransferase | ATP + dAMP ⇌ ADP + dADP | cytosol | 2.7.4.3 | (peg.2218) or (peg.920) | -
2'-Deoxyadenosine 5'-monophosphate phosphohydrolase | H2O + dAMP → Phosphate + H+ + Deoxyadenosine | cytosol | 3.1.3.5 | peg.2970 | -
Deoxyadenosine aminohydrolase | H2O + H+ + Deoxyadenosine → NH3 + Deoxyinosine | cytosol | 3.5.4.4 | peg.2993 | -
Deoxyinosine:orthophosphate ribosyltransferase | Phosphate + H+ + Deoxyinosine ⇌ HYXN + deoxyribose-1-phosphate | cytosol | 2.4.2.4 | peg.1250 | -
Inosine ribohydrolase | H2O + Inosine ⇌ D-Ribose + HYXN | cytosol | 3.2.2.1 | peg.2861 | -
Adenosine ribohydrolase | H2O + Adenosine ⇌ D-Ribose + Adenine | cytosol | 3.2.2.1 | peg.2861 | -
Guanosine ribohydrolase | H2O + Guanosine ⇌ D-Ribose + Guanine | cytosol | 3.2.2.1 | peg.2861 | -
Xanthosine ribohydrolase | H2O + Xanthosine ⇌ D-Ribose + XAN | cytosol | 3.2.2.1 | peg.2861 | -
Xanthosine:orthophosphate ribosyltransferase | Phosphate + H+ + Xanthosine ⇌ XAN + Ribose 1-phosphate | cytosol | 2.4.2.-, 2.4.2.1 | peg.1250 | -
XMP:pyrophosphate phosphoribosyltransferase | PRPP + XAN → PPi + XMP | cytosol | 2.4.2.8 | (peg.2363) or (peg.2406) | -
Xanthosine-5'-phosphate:L-glutamine amido-ligase (AMP-forming) | H2O + ATP + L-Glutamine + XMP → PPi + AMP + L-Glutamate + H+ + GMP | cytosol | 6.3.5.2 | peg.2375 | -
Guanosine 5'-monophosphate phosphohydrolase | H2O + GMP → Phosphate + H+ + Guanosine | cytosol | 3.1.3.5 | peg.2970 | -
guanosine:orthophosphate ribosyltransferase | Phosphate + H+ + Guanosine ⇌ Guanine + Ribose 1-phosphate | cytosol | 2.4.2.15 | peg.1250 | -
Guanine aminohydrolase | H2O + H+ + Guanine → NH3 + XAN | cytosol | 3.5.4.3 | peg.3022 | -
GMP:pyrophosphate phosphoribosyltransferase | PRPP + Guanine → PPi + GMP | cytosol | 2.4.2.7 | (peg.2363) or (peg.2406) | -
inosine:orthophosphate ribosyltransferase | Phosphate + H+ + Inosine ⇌ HYXN + Ribose 1-phosphate | cytosol | 2.4.2.15 | peg.1250 | -
IMP:pyrophosphate phosphoribosyltransferase | PRPP + HYXN → PPi + IMP | cytosol | 2.4.2.8 | peg.2363 | -
IMP:L-aspartate ligase (GDP-forming) | GTP + L-Aspartate + IMP → Phosphate + GDP + 2 H+ + Adenylosuccinate | cytosol | 6.3.4.4 | peg.1729 | -
N6-(1,2-Dicarboxyethyl)AMP AMP-lyase | Adenylosuccinate ⇌ AMP + Fumarate | cytosol | 4.3.2.2 | peg.2617 | -
IMP:NAD+ oxidoreductase | H2O + NAD + IMP ⇌ NADH + H+ + XMP | cytosol | 1.1.1.205 | (peg.2559) or (peg.283) | -
Xanthosine 5'-phosphate phosphohydrolase | H2O + XMP → Phosphate + H+ + Xanthosine | cytosol | 3.1.3.5 | peg.2970 | -
Inosine 5'-monophosphate phosphohydrolase | H2O + IMP → Phosphate + H+ + Inosine | cytosol | 3.1.3.5 | peg.2970 | -
Adenosine:orthophosphate ribosyltransferase | Phosphate + H+ + Adenosine ⇌ Adenine + Ribose 1-phosphate | cytosol | 2.4.2.1 | peg.1250 | -
AMP phosphoribohydrolase | H2O + AMP ⇌ ribose-5-phosphate + Adenine | cytosol | 3.2.2.4 | peg.4193 | -
AMP:pyrophosphate phosphoribosyltransferase | PRPP + Adenine → PPi + AMP | cytosol | 2.4.2.8 | peg.3886 | -
Adenosine 5'-monophosphate phosphohydrolase | H2O + AMP → Phosphate + H+ + Adenosine | cytosol | 3.1.3.5 | peg.2970 | -
Adenosine aminohydrolase | H2O + H+ + Adenosine → NH3 + Inosine | cytosol | 3.5.4.4 | peg.2993 | -
ATP:AMP phosphotransferase | ATP + AMP ⇌ 2 ADP | cytosol | 2.7.4.3 | (peg.2218) or (peg.920) | -
ATP:nucleoside-diphosphate phosphatransferase | ATP + GDP ⇌ ADP + GTP | cytosol | 2.7.4.6 | peg.2833 | -

Subsystem: Purine conversions